One subsystem of Model Exported from COBRA Toolbox (ashi198/GSMM_internship), a genome-scale metabolic model of an organism or community that the file does not name: 37 reactions and 51 genes.

reaction | equation | compartment | EC | gene rule | PMID
D-Glucitol:NAD+ 2-oxidoreductase | NAD+ + D-Sorbitol ⇌ NADH + H+ + D-Fructose | unknownCompartment1 | - | WP_102295583.1 or WP_004730216.1 | -
ATP:D-fructose 6-phosphotransferase | ATP + D-Fructose ⇌ ADP + beta-D-Fructose 6-phosphate | unknownCompartment1 | - | WP_017110886.1 or WP_102297837.1 or WP_102300119.1 or WP_102364540.1 | -
D-mannose-6-phosphate aldose-ketose-isomerase | D-Mannose 6-phosphate ⇌ beta-D-Fructose 6-phosphate | unknownCompartment1 | - | WP_102298946.1 or WP_102299806.1 or WP_102295459.1 | -
diphosphate:beta-D-fructose-6-phosphate 1-phosphotransferase | Diphosphate + beta-D-Fructose 6-phosphate ⇌ Orthophosphate + beta-D-Fructose 1,6-bisphosphate | unknownCompartment1 | - | WP_029223212.1 | -
beta-D-fructose-1,6-bisphosphate D-glyceraldehyde-3-phosphate-lyase (glycerone-phosphate-forming) | beta-D-Fructose 1,6-bisphosphate ⇌ Glycerone phosphate + D-Glyceraldehyde 3-phosphate | unknownCompartment1 | - | WP_102299476.1 | -
D-glyceraldehyde-3-phosphate aldose-ketose-isomerase | D-Glyceraldehyde 3-phosphate ⇌ Glycerone phosphate | unknownCompartment1 | - | WP_012604968.1 | -
L-Fuculose-1-phosphate lactaldehyde-lyase | L-Fuculose 1-phosphate ⇌ Glycerone phosphate + (S)-Lactaldehyde | unknownCompartment1 | - | WP_016787381.1 or WP_102299228.1 | -
D-fructose 1-phosphate D-glyceraldehyde-3-phosphate-lyase | D-Fructose 1-phosphate ⇌ Glycerone phosphate + D-Glyceraldehyde | unknownCompartment1 | - | WP_102299476.1 | -
2-dehydro-3-deoxy-L-rhamnonate (S)-lactaldehyde lyase (pyruvate-forming) | 2-Dehydro-3-deoxy-L-rhamnonate ⇌ Pyruvate + (S)-Lactaldehyde | unknownCompartment1 | - | WP_017111908.1 | -
L-2,4-diketo-3-deoxyrhamnoate hydrolase | H2O + 2,4-Diketo-3-deoxy-L-fuconate ⇌ Pyruvate + (S)-Lactate | unknownCompartment1 | - | WP_017111771.1 | -
ATP:D-fructose-1-phosphate 6-phosphotransferase | ATP + D-Fructose 1-phosphate ⇌ ADP + beta-D-Fructose 1,6-bisphosphate | unknownCompartment1 | - | WP_102295967.1 | -
ATP:D-fructose-6-phosphate 1-phosphotransferase | ATP + beta-D-Fructose 6-phosphate ⇌ ADP + beta-D-Fructose 1,6-bisphosphate | unknownCompartment1 | - | WP_029223212.1 or WP_102295967.1 | -
beta-D-Fructose 1,6-bisphosphate 1-phosphohydrolase | H2O + beta-D-Fructose 1,6-bisphosphate ⇌ Orthophosphate + beta-D-Fructose 6-phosphate | unknownCompartment1 | - | WP_017107754.1 or WP_102300401.1 | -
D-Mannitol-1-phosphate:NAD+ 5-oxidoreductase | NAD+ + D-Mannitol 1-phosphate ⇌ NADH + H+ + beta-D-Fructose 6-phosphate | unknownCompartment1 | - | WP_102295806.1 | -
D-sorbitol-6-phosphate:NAD 2-oxidoreductase | NAD+ + Sorbitol 6-phosphate ⇌ NADH + H+ + beta-D-Fructose 6-phosphate | unknownCompartment1 | - | WP_029223568.1 or WP_017109528.1 or WP_102300145.1 or WP_102300288.1 or WP_102294884.1 | -
D-allulose-6-phosphate 3-epimerase | D-Allulose 6-phosphate ⇌ beta-D-Fructose 6-phosphate | unknownCompartment1 | - | WP_029222055.1 or WP_102299217.1 | -
D-Mannitol:NAD+ 2-oxidoreductase | NAD+ + Mannitol ⇌ NADH + H+ + D-Fructose | unknownCompartment1 | - | WP_102300117.1 | -
protein-N(pi)-phosphohistidine:D-fructose 1-phosphotransferase | D-Fructose + Protein N(pi)-phospho-L-histidine ⇌ Protein histidine + D-Fructose 1-phosphate | unknownCompartment1 | - | WP_102295462.1 or WP_102295466.1 or WP_017111489.1 or WP_102295965.1 | -
protein-N(pi)-phosphohistidine:D-mannose 6-phosphotransferase | D-Mannose + Protein N(pi)-phospho-L-histidine ⇌ D-Mannose 6-phosphate + Protein histidine | unknownCompartment1 | - | WP_102295462.1 | -
D-mannose 6-phosphate 1,6-phosphomutase | D-Mannose 6-phosphate ⇌ D-Mannose 1-phosphate | unknownCompartment1 | - | WP_102295359.1 or WP_102298925.1 or WP_235800504.1 | -
GTP:alpha-D-mannose-1-phosphate guanylyltransferase | GTP + D-Mannose 1-phosphate ⇌ Diphosphate + GDP-mannose | unknownCompartment1 | - | WP_102295359.1 or WP_102298946.1 | -
GDP-D-mannose:NAD+ 6-oxidoreductase | H2O + 2 NAD+ + GDP-mannose ⇌ 2 NADH + 2 H+ + GDP-D-mannuronate | unknownCompartment1 | - | WP_102295378.1 or WP_102298781.1 | -
protein-N(pi)-phosphohistidine:mannitol 1-phosphotransferase | Mannitol + Protein N(pi)-phospho-L-histidine ⇌ Protein histidine + D-Mannitol 1-phosphate | unknownCompartment1 | - | WP_102295970.1 or WP_102295803.1 | -
D-Mannitol-1-phosphate phosphohydrolase | H2O + D-Mannitol 1-phosphate ⇌ Orthophosphate + Mannitol | unknownCompartment1 | - | WP_102291073.1 or WP_076667174.1 or WP_048609861.1 or WP_102299320.1 | -
D-Sorbitol:(acceptor) 1-oxidoreductase | FAD + D-Sorbitol ⇌ L-Sorbose + FADH2 | unknownCompartment1 | - | WP_029223568.1 or WP_102300145.1 | -
D-glucitol:NADP+ oxidoreductase | NADP+ + D-Sorbitol ⇌ NADPH + H+ + L-Sorbose | unknownCompartment1 | - | WP_102300117.1 or WP_029223568.1 or WP_102300145.1 | -
GDP-6-deoxy-D-mannose:NAD+ 4-oxidoreductase | NAD+ + GDP-6-deoxy-D-mannose ⇌ NADH + H+ + GDP-4-dehydro-6-deoxy-D-mannose | unknownCompartment1 | - | WP_102298683.1 or WP_157936709.1 or WP_225998353.1 | -
GDP-6-deoxy-D-mannose:NADP+ 4-oxidoreductase | NADP+ + GDP-6-deoxy-D-mannose ⇌ NADPH + H+ + GDP-4-dehydro-6-deoxy-D-mannose | unknownCompartment1 | - | WP_102298683.1 or WP_157936709.1 or WP_225998353.1 | -
GDP-L-fucose:NADP+ 4-oxidoreductase (3,5-epimerizing) | NADP+ + GDP-L-fucose ⇌ NADPH + H+ + GDP-4-dehydro-6-deoxy-D-mannose | unknownCompartment1 | - | WP_157936709.1 | -
ATP:D-allose 6-phosphotransferase | ATP + D-Allose ⇌ ADP + D-Allose 6-phosphate | unknownCompartment1 | - | WP_102296918.1 or WP_102295245.1 | -
Poly(beta-D-1,4-mannuronide) lyase | (Alginate)n ⇌ Oligouronide with 4-deoxy-alpha-L-erythro-hex-4-enopyranuronosyl group | unknownCompartment1 | - | WP_102297607.1 | -
L-rhamnofuranose:NAD+ 1-oxidoreductase | NAD+ + L-Rhamnofuranose ⇌ NADH + H+ + L-Rhamnono-1,4-lactone | unknownCompartment1 | - | WP_029223568.1 or WP_102300145.1 or WP_102300288.1 | -
L-rhamnose:NADP+ 1-oxidoreductase | NADP+ + L-Rhamnose ⇌ NADPH + H+ + L-Rhamnono-1,4-lactone | unknownCompartment1 | - | WP_029223568.1 or WP_102300145.1 or WP_102300288.1 | -
L-rhamnose:NAD+ 1-oxidoreductase | NAD+ + L-Rhamnose ⇌ NADH + H+ + L-Rhamnono-1,4-lactone | unknownCompartment1 | - | WP_029223568.1 or WP_102300145.1 or WP_102300288.1 | -
L-fucose:NAD+ 1-oxidoreductase | NAD+ + L-Fucose ⇌ NADH + H+ + L-Fucono-1,5-lactone | unknownCompartment1 | - | WP_029223568.1 or WP_017109528.1 or WP_102300145.1 or WP_102300288.1 or WP_102294884.1 or WP_029223616.1 or WP_102300058.1 | -
R10690 | NAD+ + 2-Dehydro-3-deoxy-L-fuconate ⇌ NADH + H+ + 2,4-Diketo-3-deoxy-L-fuconate | unknownCompartment1 | - | WP_029223568.1 or WP_102300145.1 | -
2-dehydro-3-deoxy-L-rhamnonate:NAD+ 4-oxidoreductase | NAD+ + 2-Dehydro-3-deoxy-L-rhamnonate ⇌ NADH + H+ + 2,4-Diketo-3-deoxy-L-fuconate | unknownCompartment1 | - | WP_029223568.1 or WP_017109528.1 | -

Subsystem: Fructose and mannose metabolism